AGORA2 Enterococcus faecalis ERV41: Drug metabolism
Organism: Enterococcus faecalis ERV41
6 reactions and 7 genes.

reaction | equation | compartment | EC | gene rule | PMID
ALKP_R788: Alkaline Phosphatase (Fostamatinib) | O2 + R788 (Fostamatinib) => CO2 + H+ + phosphate + R406 | cytosol | - | 1134791.3.2.peg | -
CAP_NR: Chloramphenicol Microbiota nitroreduction | Chloramphenicol + H+ + NADPH <=> H2O + NADP+ + Nitrosochloramphenicol | cytosol | - | 1134791.3.610.peg | -
CZP_NR: Clonazepam Microbiota nitroreduction | Clonazepam + 3 H+ + 3 NADPH <=> 7-Aminoclonazepam + 2 H2O + 3 NADP+ | cytosol | - | 1134791.3.610.peg | -
DFDCYTDD: Cytidine Deaminase (Gemcitabine) | Gemcitabine + H2O + H+ => 2,2-Difluorodeoxyuridine + Ammonium | cytosol | - | 1134791.3.905.peg | -
FCSND: Cytosine Deaminase (5-Fluorocytosine) | 5-Fluorocytosine + H2O + H+ => 5-Fluorouracil + Ammonium | cytosol | - | 1134791.3.2548.peg or 1134791.3.2549.peg or 1134791.3.623.peg or 1134791.3.633.peg | -
NZP_NR: Nitrazepam Microbiota nitroreduction | 3 H+ + 3 NADPH + Nitrazepam, Benzalin, Neozepam <=> 7-Amino Nitrozepam + 2 H2O + 3 NADP+ | cytosol | - | 1134791.3.610.peg | -

Genes: 1134791.3.2.peg, 1134791.3.610.peg, 1134791.3.905.peg, 1134791.3.2548.peg, 1134791.3.2549.peg, 1134791.3.623.peg, 1134791.3.633.peg